A KEGG organism pathway
Organism: Bacillus sp. WP8 (Prokaryotes > Bacteria > Bacilli > Bacillus)
Genes are placed on KEGG's reference pathway by orthology. The organism may not use every step.

Reaction sequence 1 (genes listed for only part of it)
1. Palmitoyl-CoA => trans-Hexadec-2-enoyl-CoA. Reaction R01279. No gene is listed for this step.
2. trans-Hexadec-2-enoyl-CoA <=> (S)-3-Hydroxyhexadecanoyl-CoA. (S)-3-Hydroxyhexadecanoyl-CoA <=> trans-Hexadec-2-enoyl-CoA + H2O (R04738, EC 4.2.1.17). Catalysed by enoyl-CoA hydratase: QR42_12675.
3. (S)-3-Hydroxyhexadecanoyl-CoA <=> 3-Oxopalmitoyl-CoA. (S)-3-Hydroxyhexadecanoyl-CoA + NAD+ <=> 3-Oxopalmitoyl-CoA + NADH + H+ (R04737, EC 1.1.1.35). Catalysed by 3-hydroxyacyl-CoA dehydrogenase: QR42_14900.
4. 3-Oxopalmitoyl-CoA <=> Tetradecanoyl-CoA + Acetyl-CoA. Tetradecanoyl-CoA + Acetyl-CoA <=> CoA + 3-Oxopalmitoyl-CoA (R03991, EC 2.3.1.16). Catalysed by acetyl-CoA acyltransferase: QR42_14895.
5. Tetradecanoyl-CoA => trans-Tetradec-2-enoyl-CoA. Reaction R03990. No gene is listed for this step.
6. trans-Tetradec-2-enoyl-CoA <=> (S)-3-Hydroxytetradecanoyl-CoA. (S)-3-Hydroxytetradecanoyl-CoA <=> trans-Tetradec-2-enoyl-CoA + H2O (R04740, EC 4.2.1.17). Catalysed by enoyl-CoA hydratase: QR42_12675.
7. (S)-3-Hydroxytetradecanoyl-CoA <=> 3-Oxotetradecanoyl-CoA. (S)-3-Hydroxytetradecanoyl-CoA + NAD+ <=> 3-Oxotetradecanoyl-CoA + NADH (R04739, EC 1.1.1.35). Catalysed by 3-hydroxyacyl-CoA dehydrogenase: QR42_14900.
8. 3-Oxotetradecanoyl-CoA <=> Lauroyl-CoA + Acetyl-CoA. Lauroyl-CoA + Acetyl-CoA <=> CoA + 3-Oxotetradecanoyl-CoA (R03858, EC 2.3.1.16). Catalysed by acetyl-CoA acyltransferase: QR42_14895.
9. Lauroyl-CoA => 2-trans-Dodecenoyl-CoA. Reaction R03857. No gene is listed for this step.
10. 2-trans-Dodecenoyl-CoA <=> (S)-3-Hydroxydodecanoyl-CoA. (S)-3-Hydroxydodecanoyl-CoA <=> 2-trans-Dodecenoyl-CoA + H2O (R04170, EC 4.2.1.17). Catalysed by enoyl-CoA hydratase: QR42_12675.
11. (S)-3-Hydroxydodecanoyl-CoA <=> 3-Oxododecanoyl-CoA. (S)-3-Hydroxydodecanoyl-CoA + NAD+ <=> 3-Oxododecanoyl-CoA + NADH + H+ (R04741, EC 1.1.1.35). Catalysed by 3-hydroxyacyl-CoA dehydrogenase: QR42_14900.
12. 3-Oxododecanoyl-CoA <=> Decanoyl-CoA + Acetyl-CoA. Decanoyl-CoA + Acetyl-CoA <=> CoA + 3-Oxododecanoyl-CoA (R04742, EC 2.3.1.16). Catalysed by acetyl-CoA acyltransferase: QR42_14895.
13. Decanoyl-CoA => trans-Dec-2-enoyl-CoA. Reaction R04754. No gene is listed for this step.
14. trans-Dec-2-enoyl-CoA <=> (S)-Hydroxydecanoyl-CoA. (S)-Hydroxydecanoyl-CoA <=> trans-Dec-2-enoyl-CoA + H2O (R04744, EC 4.2.1.17). Catalysed by enoyl-CoA hydratase: QR42_12675.
15. (S)-Hydroxydecanoyl-CoA <=> 3-Oxodecanoyl-CoA. (S)-Hydroxydecanoyl-CoA + NAD+ <=> 3-Oxodecanoyl-CoA + NADH + H+ (R04743, EC 1.1.1.35). Catalysed by 3-hydroxyacyl-CoA dehydrogenase: QR42_14900.
16. 3-Oxodecanoyl-CoA <=> Octanoyl-CoA + Acetyl-CoA. Octanoyl-CoA + Acetyl-CoA <=> CoA + 3-Oxodecanoyl-CoA (R03778, EC 2.3.1.16). Catalysed by acetyl-CoA acyltransferase: QR42_14895.
17. Octanoyl-CoA => trans-Oct-2-enoyl-CoA. Reaction R03777. No gene is listed for this step.
18. trans-Oct-2-enoyl-CoA <=> (S)-3-Hydroxyoctanoyl-CoA. (S)-3-Hydroxyoctanoyl-CoA <=> trans-Oct-2-enoyl-CoA + H2O (R04746, EC 4.2.1.17). Catalysed by enoyl-CoA hydratase: QR42_12675.
19. (S)-3-Hydroxyoctanoyl-CoA <=> 3-Oxooctanoyl-CoA. (S)-3-Hydroxyoctanoyl-CoA + NAD+ <=> 3-Oxooctanoyl-CoA + NADH + H+ (R04745, EC 1.1.1.35). Catalysed by 3-hydroxyacyl-CoA dehydrogenase: QR42_14900.
20. 3-Oxooctanoyl-CoA <=> Hexanoyl-CoA + Acetyl-CoA. Hexanoyl-CoA + Acetyl-CoA <=> CoA + 3-Oxooctanoyl-CoA (R04747, EC 2.3.1.16). Catalysed by acetyl-CoA acyltransferase: QR42_14895.
21. Hexanoyl-CoA => trans-Hex-2-enoyl-CoA. Hexanoyl-CoA + FAD <=> trans-Hex-2-enoyl-CoA + FADH2 (R04751, EC 1.3.8.1). Catalysed by butyryl-CoA dehydrogenase: QR42_16870.
22. trans-Hex-2-enoyl-CoA <=> (S)-Hydroxyhexanoyl-CoA. Reaction R04749. No gene is listed for this step.
23. (S)-Hydroxyhexanoyl-CoA <=> 3-Oxohexanoyl-CoA. (S)-Hydroxyhexanoyl-CoA + NAD+ <=> 3-Oxohexanoyl-CoA + NADH + H+ (R04748, EC 1.1.1.35). Catalysed by 3-hydroxyacyl-CoA dehydrogenase: QR42_14900.
24. 3-Oxohexanoyl-CoA <=> Butanoyl-CoA + Acetyl-CoA. Acetyl-CoA + Butanoyl-CoA <=> CoA + 3-Oxohexanoyl-CoA (R01177, EC 2.3.1.16, 2.3.1.9). Catalysed by acetyl-CoA C-acetyltransferase: QR42_12030, QR42_16885; acetyl-CoA acyltransferase: QR42_14895.
25. Butanoyl-CoA => Crotonoyl-CoA. Butanoyl-CoA + FAD <=> FADH2 + Crotonoyl-CoA (R01175, EC 1.3.8.1). Catalysed by butyryl-CoA dehydrogenase: QR42_16870.
26. Crotonoyl-CoA <=> (S)-3-Hydroxybutanoyl-CoA. (S)-3-Hydroxybutanoyl-CoA <=> Crotonoyl-CoA + H2O (R03026, EC 4.2.1.17). Catalysed by enoyl-CoA hydratase: QR42_12675.
27. (S)-3-Hydroxybutanoyl-CoA <=> Acetoacetyl-CoA. (S)-3-Hydroxybutanoyl-CoA + NAD+ <=> Acetoacetyl-CoA + NADH + H+ (R01975, EC 1.1.1.35). Catalysed by 3-hydroxyacyl-CoA dehydrogenase: QR42_14900.
28. Acetoacetyl-CoA <=> Acetyl-CoA. 2 Acetyl-CoA <=> CoA + Acetoacetyl-CoA (R00238, EC 2.3.1.16, 2.3.1.9). Catalysed by acetyl-CoA C-acetyltransferase: QR42_12030, QR42_16885; acetyl-CoA acyltransferase: QR42_14895.

Further reactions
  Hexadecanoic acid <=> Palmitoyl-CoA. ATP + Hexadecanoic acid + CoA <=> AMP + Palmitoyl-CoA + Diphosphate (R01280, EC 6.2.1.3). Catalysed by long-chain-fatty-acid---CoA ligase: QR42_05040, QR42_12685.
  Primary alcohol <=> Aldehyde. Primary alcohol + NAD+ <=> Aldehyde + NADH + H+ (R00623, EC 1.1.1.1). Catalysed by S-(hydroxymethyl)glutathione dehydrogenase / alcohol dehydrogenase: QR42_01475; alcohol dehydrogenase, propanol-preferring: QR42_02330.
  Aldehyde <=> Fatty acid. Aldehyde + NAD+ + H2O <=> Fatty acid + NADH + H+ (R00631, EC 1.2.1.3). Catalysed by aldehyde dehydrogenase (NAD+): QR42_09040, QR42_09450, QR42_17275.
  Fatty acid => alpha-Hydroxy fatty acid. [Reduced NADPH---hemoprotein reductase] + Fatty acid + Oxygen <=> alpha-Hydroxy fatty acid + [Oxidized NADPH---hemoprotein reductase] + H2O (R04121, EC 1.14.14.1). Catalysed by cytochrome P450 / NADPH-cytochrome P450 reductase: QR42_08590.

Compounds on the reference map, across all species
CoA; Acetyl-CoA; Aldehyde; Butanoyl-CoA; Palmitoyl-CoA; Fatty acid; Primary alcohol; Acyl-carrier protein; Hexadecanoic acid; Acetoacetyl-CoA; Reduced rubredoxin; Oxidized rubredoxin; Glutarate; Hexadecanal; Glutaryl-CoA; Long-chain fatty acid; 1-Hexadecanol; Crotonoyl-CoA; (S)-3-Hydroxybutanoyl-CoA; Alkane; Lauroyl-CoA; Octanoyl-CoA; Tetradecanoyl-CoA; L-Palmitoylcarnitine; 2-trans-Dodecenoyl-CoA; omega-Hydroxy fatty acid; (R)-3-Hydroxybutanoyl-CoA; alpha-Hydroxy fatty acid; (S)-3-Hydroxyhexadecanoyl-CoA; 3-Oxopalmitoyl-CoA; (S)-3-Hydroxytetradecanoyl-CoA; 3-Oxotetradecanoyl-CoA; (S)-3-Hydroxydodecanoyl-CoA; 3-Oxododecanoyl-CoA; (S)-Hydroxydecanoyl-CoA; 3-Oxodecanoyl-CoA; (S)-3-Hydroxyoctanoyl-CoA; 3-Oxooctanoyl-CoA; (S)-Hydroxyhexanoyl-CoA; 3-Oxohexanoyl-CoA; Hexanoyl-CoA; trans-Hex-2-enoyl-CoA; trans-Hexadec-2-enoyl-CoA; trans-Tetradec-2-enoyl-CoA; Decanoyl-CoA; trans-Dec-2-enoyl-CoA; trans-Oct-2-enoyl-CoA; trans,cis-Lauro-2,6-dienoyl-CoA; cis,cis-3,6-Dodecadienoyl-CoA; Long-chain acyl-[acyl-carrier protein]

The pathway described above: Fatty acid degradation - Bacillus sp. WP8
KEGG pathway bacw00071
Class: Metabolism > Lipid metabolism

Modules complete in this genome
  beta-Oxidation, acyl-CoA synthesis (M00086)

Related pathways
  Citrate cycle (TCA cycle); Fatty acid biosynthesis; Glycerolipid metabolism; Glyoxylate and dicarboxylate metabolism; Butanoate metabolism
